Glycine, serine, alanine, and threonine metabolism in Escherichia coli 5905
Subsystem of AGORA2 Escherichia coli 5905, a genome-scale metabolic model of Escherichia coli 5905, version 2.01. It holds 20 reactions and 33 genes.

1. aspartate kinase, irreversible (ASPKi)
   L-aspartate + ATP → 4-Phospho-L-aspartate + ADP  (cytosol)
   Genes: 1005558.3.307.peg or 1005558.3.5266.peg or 1005558.3.5351.peg

2. aspartate-semialdehyde dehydrogenase (ASAD), EC 1.2.1.11
   L-Aspartate 4-semialdehyde + Nicotinamide adenine dinucleotide phosphate + hydrogenphosphate ⇌ 4-Phospho-L-aspartate + proton + Nicotinamide adenine dinucleotide phosphate - reduced  (cytosol)
   Genes: 1005558.3.4669_2.peg

3. choline dehydrogenase (CHOLD), EC 1.1.1.-, 1.1.1.1
   Choline + Nicotinamide adenine dinucleotide → betaine aldehyde + proton + Nicotinamide adenine dinucleotide - reduced  (cytosol)
   Genes: BE22_RS22405 or (WP_001359670.1 or BE22_RS15200 or BE22_RS24840 or BE22_RS16640 or WP_000700787.1 or BE22_RS03055 or BE22_RS22315)

4. betaine-aldehyde dehydrogenase (BETALDHx), EC 1.2.1.8
   betaine aldehyde + Water + Nicotinamide adenine dinucleotide → glycine betaine + 2 proton + Nicotinamide adenine dinucleotide - reduced  (cytosol)
   Genes: BE22_RS22400

5. betaine-aldehyde dehydrogenase (BETALDHy), EC 1.2.1.8
   betaine aldehyde + Water + Nicotinamide adenine dinucleotide phosphate → glycine betaine + 2 proton + Nicotinamide adenine dinucleotide phosphate - reduced  (cytosol)
   Genes: BE22_RS22400

6. homoserine dehydrogenase (NADH) (HSDx), EC 1.1.1.3
   L-homoserine + Nicotinamide adenine dinucleotide ⇌ L-Aspartate 4-semialdehyde + proton + Nicotinamide adenine dinucleotide - reduced  (cytosol)
   Genes: 1005558.3.307_1.peg or 1005558.3.5266_1.peg

7. homoserine dehydrogenase (NADPH) (HSDy), EC 1.1.1.3
   L-homoserine + Nicotinamide adenine dinucleotide phosphate ⇌ L-Aspartate 4-semialdehyde + proton + Nicotinamide adenine dinucleotide phosphate - reduced  (cytosol)
   Genes: 1005558.3.307.peg or 1005558.3.5266.peg

8. homoserine kinase (HSK), EC 2.7.1.39
   ATP + L-homoserine → ADP + proton + O-phosphonato-L-homoserine(2-)  (cytosol)
   Genes: 1005558.3.308_6.peg

9. Threonine Synthase (THRS), EC 4.2.3.1
   Water + O-phosphonato-L-homoserine(2-) → hydrogenphosphate + L-threonine  (cytosol)
   Genes: 1005558.3.309.peg

10. Threonine aldolase (THRAi)
   L-threonine → Acetaldehyde + Glycine  (cytosol)
   Genes: 1005558.3.1373.peg

11. glycine-cleavage complex (GCCa), EC 1.4.4.2
   Glycine + proton + Lipoylprotein → S-Aminomethyldihydrolipoylprotein + Carbon dioxide  (cytosol)
   Genes: BE22_RS06690

12. glycine cleavage complex (GCCb), EC 2.1.2.10
   S-Aminomethyldihydrolipoylprotein + 5,6,7,8-Tetrahydrofolate → Dihydrolipolprotein + 5,10-Methylenetetrahydrofolate + Ammonium  (cytosol)
   Genes: (BE22_RS06685 and BE22_RS06680) or (BE22_RS08695 or WP_001028618.1)

13. glycine-cleavage complex (GCCc), EC 1.8.1.4
   Dihydrolipolprotein + Nicotinamide adenine dinucleotide → proton + Lipoylprotein + Nicotinamide adenine dinucleotide - reduced  (cytosol)
   Genes: BE22_RS23745 or (BE22_RS06690 and BE22_RS06685) or (unknown gene and BE22_RS06685 and unknown gene)

14. Glycine Hydroxymethyltransferase, Reversible (GHMT2r), EC 2.1.2.1
   L-serine + 5,6,7,8-Tetrahydrofolate ⇌ Glycine + Water + 5,10-Methylenetetrahydrofolate  (cytosol)
   Genes: 1005558.3.3711.peg

15. glycine C-acetyltransferase (GLYAT), EC 2.3.1.29
   Acetyl-CoA + Glycine ⇌ L-2-amino-3-oxobutanoic acid + Coenzyme A  (cytosol)
   Genes: 1005558.3.4238_5.peg or 1005558.3.4912_4.peg

16. L-threonine dehydrogenase (THRD), EC 1.1.1.103
   Nicotinamide adenine dinucleotide + L-threonine → L-2-amino-3-oxobutanoic acid + proton + Nicotinamide adenine dinucleotide - reduced  (cytosol)
   Genes: 1005558.3.4911.peg

17. L-Threonine Deaminase (THRD_L), EC 4.3.1.19
   L-threonine → 2-Oxobutanoate + Ammonium  (cytosol)
   Genes: 1005558.3.4373_2.peg or 1005558.3.5122_3.peg

18. O-carbamoyl-L-serine ammonia-lyase (decarboxylating; pyruvate-forming) (OCSERAL)
   Water + proton + O-Carbamoyl-L-serine ⇌ Carbon dioxide + 2 Ammonium + Pyruvate  (cytosol)
   Genes: WP_000626399.1

19. Phosphoserine Transaminase (PSERT), EC 2.6.1.52
   3-phosphonatooxypyruvate(3-) + L-glutamate → 2-Oxoglutarate + O-Phospho-L-serine  (cytosol)
   Genes: 1005558.3.1409_2.peg

20. Phosphoserine Phosphatase (L-Serine) (PSP_L), EC 3.1.3.3
   Water + O-Phospho-L-serine → hydrogenphosphate + L-serine  (cytosol)
   Genes: 1005558.3.291_4.peg